One subsystem of ecModel (SysBioChalmers/EnzymeConstrained_humanModels), a genome-scale metabolic model of Homo sapiens: 2080 reactions and 218 genes (part 1 of 11).

1. HMR_1287, EC 1.14.13.34
   H+ + leukotriene E4 + NADPH + O2 -> 20-hydroxy-LTE4 + H2O + NADP+  (peroxisome)

2. (arm)
   20-hydroxy-LTE4 + NAD+ -> pmet_HMR_1288  (peroxisome)
   Genes: ADHFE1 or ADH6 or ADH1A or ADH7 or ADH1B or ADH5 or ADH4 or ADH1C

3. (No1)
   0.0064977 prot_Q8IWW8 [extracellular] + pmet_HMR_1288 [peroxisome] -> 20-oxo-LTE4 [peroxisome] + H+ [peroxisome] + NADH [peroxisome]
   Genes: ADHFE1

4. (arm)
   20-oxo-LTE4 + H2O + NAD+ -> pmet_HMR_1289  (peroxisome)
   Genes: ALDH3A2 or ALDH2 or ALDH1B1 or ALDH9A1 or ALDH7A1

5. (No1)
   7.9365e-05 prot_P51648 [extracellular] + pmet_HMR_1289 [peroxisome] -> 20-COOH-LTE4 [peroxisome] + 2 H+ [peroxisome] + NADH [peroxisome]
   Genes: ALDH3A2

6. (reversible) (arm)
   20-COOH-LTE4 + ATP + CoA -> pmet_HMR_1290_REV  (peroxisome)
   Genes: ACSL4 or ACSBG1 or ACSL3 or ACSBG2 or SLC27A2 or ACSL1 or ACSL6 or ACSL5 or MEIKIN

7. (reversible) (No1)
   0.0095785 prot_O60488 [extracellular] + pmet_HMR_1290_REV [peroxisome] -> 20-COOH-LTE4-CoA [peroxisome] + AMP [peroxisome] + PPi [peroxisome]
   Genes: ACSL4

8. (arm)
   20-COOH-LTE4-CoA + AMP + PPi -> pmet_HMR_1290  (peroxisome)
   Genes: ACSL4 or ACSBG1 or ACSL3 or ACSBG2 or SLC27A2 or ACSL1 or ACSL6 or ACSL5 or MEIKIN

9. (No1)
   0.00023148 prot_O60488 [extracellular] + pmet_HMR_1290 [peroxisome] -> 20-COOH-LTE4 [peroxisome] + ATP [peroxisome] + CoA [peroxisome]
   Genes: ACSL4

10. (No2)
   0.00023148 prot_Q96GR2 [extracellular] + pmet_HMR_1290 [peroxisome] -> 20-COOH-LTE4 [peroxisome] + ATP [peroxisome] + CoA [peroxisome]
   Genes: ACSBG1

11. (No3)
   0.00023148 prot_O95573 [extracellular] + pmet_HMR_1290 [peroxisome] -> 20-COOH-LTE4 [peroxisome] + ATP [peroxisome] + CoA [peroxisome]
   Genes: ACSL3

12. (No4)
   0.00023148 prot_Q5FVE4 [extracellular] + pmet_HMR_1290 [peroxisome] -> 20-COOH-LTE4 [peroxisome] + ATP [peroxisome] + CoA [peroxisome]
   Genes: ACSBG2

13. (No5)
   0.00023148 prot_O14975 [extracellular] + pmet_HMR_1290 [peroxisome] -> 20-COOH-LTE4 [peroxisome] + ATP [peroxisome] + CoA [peroxisome]
   Genes: SLC27A2

14. (No6)
   0.00023148 prot_P33121 [extracellular] + pmet_HMR_1290 [peroxisome] -> 20-COOH-LTE4 [peroxisome] + ATP [peroxisome] + CoA [peroxisome]
   Genes: ACSL1

15. (No7)
   0.00023148 prot_Q9UKU0 [extracellular] + pmet_HMR_1290 [peroxisome] -> 20-COOH-LTE4 [peroxisome] + ATP [peroxisome] + CoA [peroxisome]
   Genes: ACSL6

16. (No8)
   0.00023148 prot_Q9ULC5 [extracellular] + pmet_HMR_1290 [peroxisome] -> 20-COOH-LTE4 [peroxisome] + ATP [peroxisome] + CoA [peroxisome]
   Genes: ACSL5

17. (No9)
   0.00023148 prot_A0A087WXM9 [extracellular] + pmet_HMR_1290 [peroxisome] -> 20-COOH-LTE4 [peroxisome] + ATP [peroxisome] + CoA [peroxisome]
   Genes: MEIKIN

18. (arm)
   20-COOH-LTE4-CoA + O2 -> pmet_HMR_1291  (peroxisome)
   Genes: ACOX3 or ACOX1

19. (No1)
   12.8601 prot_O15254 [extracellular] + pmet_HMR_1291 [peroxisome] -> (18E)-20-oxo-20-CoA-LTE4 [peroxisome] + H2O2 [peroxisome]
   Genes: ACOX3

20. (No1)
   (18E)-20-oxo-20-CoA-LTE4 [peroxisome] + H2O [peroxisome] + 1.5288e-07 prot_P40939 [extracellular] + 1.5288e-07 prot_Q08426 [extracellular] + 1.5288e-07 prot_O75521 [extracellular] + 1.5288e-07 prot_P42126 [extracellular] -> 18(R)-hydroxy-20-oxo-20-CoA-LTE4 [peroxisome]
   Genes: HADHA and EHHADH and ECI1 and ECI2

21. (No1)
   18(R)-hydroxy-20-oxo-20-CoA-LTE4 [peroxisome] + NAD+ [peroxisome] + 1.5288e-07 prot_Q08426 [extracellular] + 1.5288e-07 prot_P09110 [extracellular] + 1.5288e-07 prot_P51659 [extracellular] -> 20-COOH-18-oxo-LTE4-CoA [peroxisome] + H+ [peroxisome] + NADH [peroxisome]
   Genes: ACAA1 and EHHADH and HSD17B4

22. (No1)
   20-COOH-18-oxo-LTE4-CoA [peroxisome] + CoA [peroxisome] + 1.8769e-05 prot_P09110 [extracellular] + 1.8769e-05 prot_Q9ULV0 [extracellular] -> acetyl-CoA [peroxisome] + omega-COOH-dinor-LTE4-CoA [peroxisome]
   Genes: ACAA1 and MYO5B

23. (arm)
   O2 + omega-COOH-dinor-LTE4-CoA -> pmet_HMR_1296  (peroxisome)
   Genes: ACOX3 or ACOX1

24. (No1)
   12.8601 prot_O15254 [extracellular] + pmet_HMR_1296 [peroxisome] -> 18-COOH-(16E)-dinor-LTE5-CoA [peroxisome] + 7 H+ [peroxisome]
   Genes: ACOX3

25. (reversible) (arm)
   18-COOH-(16E)-dinor-LTE5-CoA + H+ + NADPH -> pmet_HMR_1297_REV  (peroxisome)
   Genes: DECR1 or DECR2 or ENSG00000274296

26. (reversible) (No1)
   2.924e-05 prot_Q16698 [extracellular] + pmet_HMR_1297_REV [peroxisome] -> 18-COOH-(15E)-dinor-LTE4-CoA [peroxisome] + NADP+ [peroxisome]
   Genes: DECR1

27. (arm)
   18-COOH-(15E)-dinor-LTE4-CoA + NADP+ -> pmet_HMR_1297  (peroxisome)
   Genes: DECR1 or DECR2 or ENSG00000274296

28. (No1)
   6.4094e-05 prot_Q16698 [extracellular] + pmet_HMR_1297 [peroxisome] -> 18-COOH-(16E)-dinor-LTE5-CoA [peroxisome] + H+ [peroxisome] + NADPH [peroxisome]
   Genes: DECR1

29. (No2)
   6.4094e-05 prot_Q9NUI1 [extracellular] + pmet_HMR_1297 [peroxisome] -> 18-COOH-(16E)-dinor-LTE5-CoA [peroxisome] + H+ [peroxisome] + NADPH [peroxisome]
   Genes: DECR2

30. (reversible) (No1)
   18-COOH-(15E)-dinor-LTE4-CoA [peroxisome] + 1.5288e-07 prot_P40939 [extracellular] + 1.5288e-07 prot_Q08426 [extracellular] + 1.5288e-07 prot_O75521 [extracellular] + 1.5288e-07 prot_P42126 [extracellular] -> 16e-18-oxo-18-CoA-dinor-LTE4 [peroxisome]
   Genes: HADHA and EHHADH and ECI1 and ECI2

31. (No1)
   16e-18-oxo-18-CoA-dinor-LTE4 [peroxisome] + 1.5288e-07 prot_P40939 [extracellular] + 1.5288e-07 prot_Q08426 [extracellular] + 1.5288e-07 prot_O75521 [extracellular] + 1.5288e-07 prot_P42126 [extracellular] -> 18-COOH-(15E)-dinor-LTE4-CoA [peroxisome]
   Genes: HADHA and EHHADH and ECI1 and ECI2

32. (No1)
   16e-18-oxo-18-CoA-dinor-LTE4 [peroxisome] + H2O [peroxisome] + 1.5288e-07 prot_P40939 [extracellular] + 1.5288e-07 prot_Q08426 [extracellular] + 1.5288e-07 prot_O75521 [extracellular] + 1.5288e-07 prot_P42126 [extracellular] -> 16(S)-hydroxy-18-oxo-18-CoA-LTE4 [peroxisome]
   Genes: HADHA and EHHADH and ECI1 and ECI2

33. (No1)
   16(S)-hydroxy-18-oxo-18-CoA-LTE4 [peroxisome] + NAD+ [peroxisome] + 1.5288e-07 prot_Q08426 [extracellular] + 1.5288e-07 prot_P09110 [extracellular] + 1.5288e-07 prot_P51659 [extracellular] -> 16,18-oxo-18-CoA-dinor-LTE4 [peroxisome] + H+ [peroxisome] + NADH [peroxisome]
   Genes: ACAA1 and EHHADH and HSD17B4

34. (No1)
   16e-18-oxo-18-CoA-dinor-LTE4 [peroxisome] + CoA [peroxisome] + 1.8769e-05 prot_P09110 [extracellular] + 1.8769e-05 prot_Q9ULV0 [extracellular] -> acetyl-CoA [peroxisome] + 5 H+ [peroxisome] + omega-COOH-tetranor-LTE3-CoA [peroxisome]
   Genes: ACAA1 and MYO5B

35. (arm)
   5 H+ + O2 + omega-COOH-tetranor-LTE3-CoA -> pmet_HMR_1303  (peroxisome)
   Genes: ACOX3 or ACOX1

36. (No1)
   12.8601 prot_O15254 [extracellular] + pmet_HMR_1303 [peroxisome] -> (13E)-tetranor-16-oxo-16-CoA-LTE4 [peroxisome] + H2O2 [peroxisome]
   Genes: ACOX3

37. (arm)
   (13E)-tetranor-16-oxo-16-CoA-LTE4 + H2O -> pmet_HMR_1304  (peroxisome)
   Genes: ACOT7 or ACOT2 or BAAT or ACOT4 or ACOT1 or ACOT6 or ENSG00000276559

38. (No1)
   8.4175e-07 prot_O00154 [extracellular] + pmet_HMR_1304 [peroxisome] -> (13E)-tetranor-16-carboxy-LTE4 [peroxisome] + CoA [peroxisome] + H+ [peroxisome]
   Genes: ACOT7

39. (No2)
   8.4175e-07 prot_P49753 [extracellular] + pmet_HMR_1304 [peroxisome] -> (13E)-tetranor-16-carboxy-LTE4 [peroxisome] + CoA [peroxisome] + H+ [peroxisome]
   Genes: ACOT2

40. (No3)
   8.4175e-07 prot_Q14032 [extracellular] + pmet_HMR_1304 [peroxisome] -> (13E)-tetranor-16-carboxy-LTE4 [peroxisome] + CoA [peroxisome] + H+ [peroxisome]
   Genes: BAAT

41. (No4)
   8.4175e-07 prot_Q8N9L9 [extracellular] + pmet_HMR_1304 [peroxisome] -> (13E)-tetranor-16-carboxy-LTE4 [peroxisome] + CoA [peroxisome] + H+ [peroxisome]
   Genes: ACOT4

42. (No5)
   8.4175e-07 prot_Q86TX2 [extracellular] + pmet_HMR_1304 [peroxisome] -> (13E)-tetranor-16-carboxy-LTE4 [peroxisome] + CoA [peroxisome] + H+ [peroxisome]
   Genes: ACOT1

43. (No6)
   1.5964e-07 prot_Q3I5F7 [extracellular] + pmet_HMR_1304 [peroxisome] -> (13E)-tetranor-16-carboxy-LTE4 [peroxisome] + CoA [peroxisome] + H+ [peroxisome]
   Genes: ACOT6

44. (No2)
   12.8601 prot_Q15067 [extracellular] + pmet_HMR_1303 [peroxisome] -> (13E)-tetranor-16-oxo-16-CoA-LTE4 [peroxisome] + H2O2 [peroxisome]
   Genes: ACOX1

45. (reversible) (No2)
   2.924e-05 prot_Q9NUI1 [extracellular] + pmet_HMR_1297_REV [peroxisome] -> 18-COOH-(15E)-dinor-LTE4-CoA [peroxisome] + NADP+ [peroxisome]
   Genes: DECR2

46. (No2)
   12.8601 prot_Q15067 [extracellular] + pmet_HMR_1296 [peroxisome] -> 18-COOH-(16E)-dinor-LTE5-CoA [peroxisome] + 7 H+ [peroxisome]
   Genes: ACOX1

47. (reversible) (arm)
   H2O + omega-COOH-dinor-LTE4-CoA -> pmet_HMR_1295_REV  (peroxisome)
   Genes: ACOT7 or ACOT2 or BAAT or ACOT4 or ACOT1 or ACOT6 or ENSG00000276559

48. (reversible) (No1)
   8.4175e-07 prot_O00154 [extracellular] + pmet_HMR_1295_REV [peroxisome] -> 18-COOH-LTE4 [peroxisome] + CoA [peroxisome] + H+ [peroxisome]
   Genes: ACOT7

49. (arm)
   18-COOH-LTE4 + CoA + H+ -> pmet_HMR_1295  (peroxisome)
   Genes: ACOT7 or ACOT2 or BAAT or ACOT4 or ACOT1 or ACOT6 or ENSG00000276559

50. (No1)
   8.4175e-07 prot_O00154 [extracellular] + pmet_HMR_1295 [peroxisome] -> H2O [peroxisome] + omega-COOH-dinor-LTE4-CoA [peroxisome]
   Genes: ACOT7

51. (No2)
   8.4175e-07 prot_P49753 [extracellular] + pmet_HMR_1295 [peroxisome] -> H2O [peroxisome] + omega-COOH-dinor-LTE4-CoA [peroxisome]
   Genes: ACOT2

52. (No3)
   8.4175e-07 prot_Q14032 [extracellular] + pmet_HMR_1295 [peroxisome] -> H2O [peroxisome] + omega-COOH-dinor-LTE4-CoA [peroxisome]
   Genes: BAAT

53. (No4)
   8.4175e-07 prot_Q8N9L9 [extracellular] + pmet_HMR_1295 [peroxisome] -> H2O [peroxisome] + omega-COOH-dinor-LTE4-CoA [peroxisome]
   Genes: ACOT4

54. (No5)
   8.4175e-07 prot_Q86TX2 [extracellular] + pmet_HMR_1295 [peroxisome] -> H2O [peroxisome] + omega-COOH-dinor-LTE4-CoA [peroxisome]
   Genes: ACOT1

55. (No6)
   1.5964e-07 prot_Q3I5F7 [extracellular] + pmet_HMR_1295 [peroxisome] -> H2O [peroxisome] + omega-COOH-dinor-LTE4-CoA [peroxisome]
   Genes: ACOT6

56. (reversible) (No2)
   8.4175e-07 prot_P49753 [extracellular] + pmet_HMR_1295_REV [peroxisome] -> 18-COOH-LTE4 [peroxisome] + CoA [peroxisome] + H+ [peroxisome]
   Genes: ACOT2

57. (reversible) (No3)
   8.4175e-07 prot_Q14032 [extracellular] + pmet_HMR_1295_REV [peroxisome] -> 18-COOH-LTE4 [peroxisome] + CoA [peroxisome] + H+ [peroxisome]
   Genes: BAAT

58. (reversible) (No4)
   8.4175e-07 prot_Q8N9L9 [extracellular] + pmet_HMR_1295_REV [peroxisome] -> 18-COOH-LTE4 [peroxisome] + CoA [peroxisome] + H+ [peroxisome]
   Genes: ACOT4

59. (reversible) (No5)
   8.4175e-07 prot_Q86TX2 [extracellular] + pmet_HMR_1295_REV [peroxisome] -> 18-COOH-LTE4 [peroxisome] + CoA [peroxisome] + H+ [peroxisome]
   Genes: ACOT1

60. (reversible) (No6)
   1.5964e-07 prot_Q3I5F7 [extracellular] + pmet_HMR_1295_REV [peroxisome] -> 18-COOH-LTE4 [peroxisome] + CoA [peroxisome] + H+ [peroxisome]
   Genes: ACOT6

61. (No2)
   12.8601 prot_Q15067 [extracellular] + pmet_HMR_1291 [peroxisome] -> (18E)-20-oxo-20-CoA-LTE4 [peroxisome] + H2O2 [peroxisome]
   Genes: ACOX1

62. (reversible) (No2)
   0.0095785 prot_Q96GR2 [extracellular] + pmet_HMR_1290_REV [peroxisome] -> 20-COOH-LTE4-CoA [peroxisome] + AMP [peroxisome] + PPi [peroxisome]
   Genes: ACSBG1

63. (reversible) (No3)
   0.0095785 prot_O95573 [extracellular] + pmet_HMR_1290_REV [peroxisome] -> 20-COOH-LTE4-CoA [peroxisome] + AMP [peroxisome] + PPi [peroxisome]
   Genes: ACSL3

64. (reversible) (No4)
   0.0095785 prot_Q5FVE4 [extracellular] + pmet_HMR_1290_REV [peroxisome] -> 20-COOH-LTE4-CoA [peroxisome] + AMP [peroxisome] + PPi [peroxisome]
   Genes: ACSBG2

65. (reversible) (No5)
   0.0095785 prot_O14975 [extracellular] + pmet_HMR_1290_REV [peroxisome] -> 20-COOH-LTE4-CoA [peroxisome] + AMP [peroxisome] + PPi [peroxisome]
   Genes: SLC27A2

66. (reversible) (No6)
   0.0095785 prot_P33121 [extracellular] + pmet_HMR_1290_REV [peroxisome] -> 20-COOH-LTE4-CoA [peroxisome] + AMP [peroxisome] + PPi [peroxisome]
   Genes: ACSL1

67. (reversible) (No7)
   0.0095785 prot_Q9UKU0 [extracellular] + pmet_HMR_1290_REV [peroxisome] -> 20-COOH-LTE4-CoA [peroxisome] + AMP [peroxisome] + PPi [peroxisome]
   Genes: ACSL6

68. (reversible) (No8)
   0.0095785 prot_Q9ULC5 [extracellular] + pmet_HMR_1290_REV [peroxisome] -> 20-COOH-LTE4-CoA [peroxisome] + AMP [peroxisome] + PPi [peroxisome]
   Genes: ACSL5

69. (reversible) (No9)
   0.0095785 prot_A0A087WXM9 [extracellular] + pmet_HMR_1290_REV [peroxisome] -> 20-COOH-LTE4-CoA [peroxisome] + AMP [peroxisome] + PPi [peroxisome]
   Genes: MEIKIN

70. (No2)
   7.9365e-05 prot_P05091 [extracellular] + pmet_HMR_1289 [peroxisome] -> 20-COOH-LTE4 [peroxisome] + 2 H+ [peroxisome] + NADH [peroxisome]
   Genes: ALDH2

71. (No3)
   7.9365e-05 prot_P30837 [extracellular] + pmet_HMR_1289 [peroxisome] -> 20-COOH-LTE4 [peroxisome] + 2 H+ [peroxisome] + NADH [peroxisome]
   Genes: ALDH1B1

72. (No4)
   7.9365e-05 prot_P49189 [extracellular] + pmet_HMR_1289 [peroxisome] -> 20-COOH-LTE4 [peroxisome] + 2 H+ [peroxisome] + NADH [peroxisome]
   Genes: ALDH9A1

73. (No5)
   7.9365e-05 prot_P49419 [extracellular] + pmet_HMR_1289 [peroxisome] -> 20-COOH-LTE4 [peroxisome] + 2 H+ [peroxisome] + NADH [peroxisome]
   Genes: ALDH7A1

74. (No2)
   0.00038742 prot_P28332 [extracellular] + pmet_HMR_1288 [peroxisome] -> 20-oxo-LTE4 [peroxisome] + H+ [peroxisome] + NADH [peroxisome]
   Genes: ADH6

75. (No3)
   0.00038742 prot_P07327 [extracellular] + pmet_HMR_1288 [peroxisome] -> 20-oxo-LTE4 [peroxisome] + H+ [peroxisome] + NADH [peroxisome]
   Genes: ADH1A

76. (No4)
   0.00038742 prot_P40394 [extracellular] + pmet_HMR_1288 [peroxisome] -> 20-oxo-LTE4 [peroxisome] + H+ [peroxisome] + NADH [peroxisome]
   Genes: ADH7

77. (No5)
   0.00038742 prot_P00325 [extracellular] + pmet_HMR_1288 [peroxisome] -> 20-oxo-LTE4 [peroxisome] + H+ [peroxisome] + NADH [peroxisome]
   Genes: ADH1B

78. (No6)
   1.5288e-07 prot_P11766 [extracellular] + pmet_HMR_1288 [peroxisome] -> 20-oxo-LTE4 [peroxisome] + H+ [peroxisome] + NADH [peroxisome]
   Genes: ADH5

79. (No7)
   0.00038742 prot_P08319 [extracellular] + pmet_HMR_1288 [peroxisome] -> 20-oxo-LTE4 [peroxisome] + H+ [peroxisome] + NADH [peroxisome]
   Genes: ADH4

80. (No8)
   0.00038742 prot_P00326 [extracellular] + pmet_HMR_1288 [peroxisome] -> 20-oxo-LTE4 [peroxisome] + H+ [peroxisome] + NADH [peroxisome]
   Genes: ADH1C

81. (arm)
   H+ + leukotriene C4 -> pmet_HMR_1084  (extracellular)
   Genes: GGT5 or GGT1 or GGTLC2 or GGT7 or ENSG00000133475 or GGTLC1 or GGT6

82. (No1)
   2.4155e-07 prot_P36269 + pmet_HMR_1084 -> 5-L-gamma-glutamyl + LTD4  (extracellular)
   Genes: GGT5

83. (arm)
   H2O + LTD4 -> pmet_HMR_1085  (extracellular)
   Genes: DPEP1 or DPEP3 or DPEP2

84. (No1)
   pmet_HMR_1085 + 1.9841e-07 prot_P16444 -> glycine + leukotriene E4  (extracellular)
   Genes: DPEP1

85. (No2)
   pmet_HMR_1085 + 1.9841e-07 prot_Q9H4B8 -> glycine + leukotriene E4  (extracellular)
   Genes: DPEP3

86. (No3)
   pmet_HMR_1085 + 1.9841e-07 prot_Q9H4A9 -> glycine + leukotriene E4  (extracellular)
   Genes: DPEP2

87. (No2)
   2.4155e-07 prot_P19440 + pmet_HMR_1084 -> 5-L-gamma-glutamyl + LTD4  (extracellular)
   Genes: GGT1

88. (No3)
   2.4155e-07 prot_Q14390 + pmet_HMR_1084 -> 5-L-gamma-glutamyl + LTD4  (extracellular)
   Genes: GGTLC2

89. (No4)
   2.4155e-07 prot_Q9UJ14 + pmet_HMR_1084 -> 5-L-gamma-glutamyl + LTD4  (extracellular)
   Genes: GGT7

90. (No5)
   2.4155e-07 prot_P36268 + pmet_HMR_1084 -> 5-L-gamma-glutamyl + LTD4  (extracellular)
   Genes: ENSG00000133475

91. (No6)
   2.4155e-07 prot_Q9BX51 + pmet_HMR_1084 -> 5-L-gamma-glutamyl + LTD4  (extracellular)
   Genes: GGTLC1

92. (No7)
   2.4155e-07 prot_Q6P531 + pmet_HMR_1084 -> 5-L-gamma-glutamyl + LTD4  (extracellular)
   Genes: GGT6

93. (arm)
   H+ + leukotriene A4 + NADPH + O2 -> pmet_HMR_1096  (nucleus)
   Genes: ALOX5 or ALOX12 or ENSG00000275565

94. (No1)
   0.034722 prot_P09917 [extracellular] + pmet_HMR_1096 [nucleus] -> 5,6-epoxytetraene [nucleus] + H2O [nucleus] + NADP+ [nucleus]
   Genes: ALOX5

95. (No2)
   2.1204e-05 prot_P18054 [extracellular] + pmet_HMR_1096 [nucleus] -> 5,6-epoxytetraene [nucleus] + H2O [nucleus] + NADP+ [nucleus]
   Genes: ALOX12

96. (arm)
   leukotriene B4 + NAD+ -> pmet_HMR_1101  (mitochondria)
   Genes: DHRS4 or CBR1 or CBR3 or ENSG00000284807

97. (No1)
   1.1292e-06 prot_Q9BTZ2 [extracellular] + pmet_HMR_1101 [mitochondria] -> 12-keto-LTB4 [mitochondria] + H+ [mitochondria] + NADH [mitochondria]
   Genes: DHRS4

98. (arm)
   12-keto-LTB4 + GSH -> pmet_HMR_1120  (mitochondria)
   Genes: MGST1 or GSTO2 or GSTP1 or MGST2 or GSTT2 or GSTZ1 or GSTT2B or GSTM1 or GSTM5 or GSTM3 or MGST3 or PTGES or GSTO1 or HPGDS or GSTM4 or GSTA4 or GSTA3 or GSTA5 or GSTK1 or GSTM2 or GSTA1 or GSTA2 or GSTT1

99. (No1)
   2.0276e-07 prot_P10620 [extracellular] + pmet_HMR_1120 [mitochondria] -> 12-oxo-c-LTB3 [mitochondria]
   Genes: MGST1

100. (reversible) (arm)
   12-oxo-c-LTB3 -> pmet_HMR_1120_REV  (mitochondria)
   Genes: MGST1 or GSTO2 or GSTP1 or MGST2 or GSTT2 or GSTZ1 or GSTT2B or GSTM1 or GSTM5 or GSTM3 or MGST3 or PTGES or GSTO1 or HPGDS or GSTM4 or GSTA4 or GSTA3 or GSTA5 or GSTK1 or GSTM2 or GSTA1 or GSTA2 or GSTT1

101. (reversible) (No1)
   2.8935e-08 prot_P10620 [extracellular] + pmet_HMR_1120_REV [mitochondria] -> 12-keto-LTB4 [mitochondria] + GSH [mitochondria]
   Genes: MGST1

102. (arm)
   12-keto-LTB4 + H+ + NADH -> pmet_HMR_1229  (mitochondria)
   Genes: PTGR1 or HSD17B12 or TECRL

103. (No1)
   3.7037e-06 prot_Q14914 [extracellular] + pmet_HMR_1229 [mitochondria] -> 10,11-dihydro-12-oxo-LTB4 [mitochondria] + NAD+ [mitochondria]
   Genes: PTGR1

104. (arm)
   10,11-dihydro-12-oxo-LTB4 + H+ + NADPH -> pmet_HMR_1232  (mitochondria)
   Genes: DHRS4 or CBR1 or CBR3 or ENSG00000284807

105. (No1)
   1.5518e-06 prot_Q9BTZ2 [extracellular] + pmet_HMR_1232 [mitochondria] -> 10,11-dihydro-LTB4 [mitochondria] + NADP+ [mitochondria]
   Genes: DHRS4

106. (reversible) (arm)
   10,11-dihydro-LTB4 + ATP + CoA -> pmet_HMR_1264_REV  (mitochondria)
   Genes: ACSL4 or ACSBG1 or ACSL3 or ACSBG2 or SLC27A2 or ACSL1 or ACSL6 or ACSL5 or MEIKIN

107. (reversible) (No1)
   0.0095785 prot_O60488 [extracellular] + pmet_HMR_1264_REV [mitochondria] -> 10,11-dihydro-LTB4-CoA [mitochondria] + AMP [mitochondria] + PPi [mitochondria]
   Genes: ACSL4

108. (arm)
   10,11-dihydro-LTB4-CoA + AMP + PPi -> pmet_HMR_1264  (mitochondria)
   Genes: ACSL4 or ACSBG1 or ACSL3 or ACSBG2 or SLC27A2 or ACSL1 or ACSL6 or ACSL5 or MEIKIN

109. (No1)
   0.00023148 prot_O60488 [extracellular] + pmet_HMR_1264 [mitochondria] -> 10,11-dihydro-LTB4 [mitochondria] + ATP [mitochondria] + CoA [mitochondria]
   Genes: ACSL4

110. (No2)
   0.00023148 prot_Q96GR2 [extracellular] + pmet_HMR_1264 [mitochondria] -> 10,11-dihydro-LTB4 [mitochondria] + ATP [mitochondria] + CoA [mitochondria]
   Genes: ACSBG1

111. (No3)
   0.00023148 prot_O95573 [extracellular] + pmet_HMR_1264 [mitochondria] -> 10,11-dihydro-LTB4 [mitochondria] + ATP [mitochondria] + CoA [mitochondria]
   Genes: ACSL3

112. (No4)
   0.00023148 prot_Q5FVE4 [extracellular] + pmet_HMR_1264 [mitochondria] -> 10,11-dihydro-LTB4 [mitochondria] + ATP [mitochondria] + CoA [mitochondria]
   Genes: ACSBG2

113. (No5)
   0.00023148 prot_O14975 [extracellular] + pmet_HMR_1264 [mitochondria] -> 10,11-dihydro-LTB4 [mitochondria] + ATP [mitochondria] + CoA [mitochondria]
   Genes: SLC27A2

114. (No6)
   0.00023148 prot_P33121 [extracellular] + pmet_HMR_1264 [mitochondria] -> 10,11-dihydro-LTB4 [mitochondria] + ATP [mitochondria] + CoA [mitochondria]
   Genes: ACSL1

115. (No7)
   0.00023148 prot_Q9UKU0 [extracellular] + pmet_HMR_1264 [mitochondria] -> 10,11-dihydro-LTB4 [mitochondria] + ATP [mitochondria] + CoA [mitochondria]
   Genes: ACSL6

116. (No8)
   0.00023148 prot_Q9ULC5 [extracellular] + pmet_HMR_1264 [mitochondria] -> 10,11-dihydro-LTB4 [mitochondria] + ATP [mitochondria] + CoA [mitochondria]
   Genes: ACSL5

117. (No9)
   0.00023148 prot_A0A087WXM9 [extracellular] + pmet_HMR_1264 [mitochondria] -> 10,11-dihydro-LTB4 [mitochondria] + ATP [mitochondria] + CoA [mitochondria]
   Genes: MEIKIN

118. (arm)
   10,11-dihydro-LTB4-CoA + O2 -> pmet_HMR_1270  (mitochondria)
   Genes: ACOX3 or ACOX1

119. (No1)
   12.8601 prot_O15254 [extracellular] + pmet_HMR_1270 [mitochondria] -> 5(S),12(R)-dihydroxy-eicosa-2,8-trans-6,14-cis-tetraenoyl-CoA [mitochondria] + H2O2 [mitochondria]
   Genes: ACOX3

120. (No1)
   5(S),12(R)-dihydroxy-eicosa-2,8-trans-6,14-cis-tetraenoyl-CoA [mitochondria] + H2O [mitochondria] + 4.9017e-08 prot_P30084 [extracellular] + 4.9017e-08 prot_P40939 [extracellular] + 4.9017e-08 prot_Q08426 [extracellular] -> 3(S),5(S),12(R)-trihydroxy-eicosa-8-trans-6,14-cis-trienoyl-CoA [mitochondria]
   Genes: HADHA and EHHADH and ECHS1

121. (No1)
   3(S),5(S),12(R)-trihydroxy-eicosa-8-trans-6,14-cis-trienoyl-CoA [mitochondria] + NAD+ [mitochondria] + 1.5288e-07 prot_P40939 [extracellular] + 1.5288e-07 prot_Q16836 [extracellular] + 1.5288e-07 prot_Q99714 [extracellular] -> 3-oxo-5(S),12(R)-dihydroxy-eicosa-8-trans-6,14-cis-trienoyl-CoA [mitochondria] + H+ [mitochondria] + NADH [mitochondria]
   Genes: HSD17B10 and HADHA and HADH

122. (No1)
   3-oxo-5(S),12(R)-dihydroxy-eicosa-8-trans-6,14-cis-trienoyl-CoA [mitochondria] + CoA [mitochondria] + 1.8769e-05 prot_P40939 [extracellular] + 1.8769e-05 prot_P42765 [extracellular] + 1.8769e-05 prot_P55084 [extracellular] -> 3(S),10(R)-OH-octadeca-6-trans-4,12-cis-trienoyl-CoA [mitochondria] + acetyl-CoA [mitochondria]
   Genes: HADHA and HADHB and ACAA2

123. (arm)
   3(S),10(R)-OH-octadeca-6-trans-4,12-cis-trienoyl-CoA + H2O -> pmet_HMR_1278  (mitochondria)
   Genes: ACOT7 or ACOT2 or BAAT or ACOT4 or ACOT1 or ACOT6 or ENSG00000276559

124. (No1)
   8.4175e-07 prot_O00154 [extracellular] + pmet_HMR_1278 [mitochondria] -> 3(S),10(R)-OH-octadeca-6-trans-4,12-cis-trienoate [mitochondria] + CoA [mitochondria] + H+ [mitochondria]
   Genes: ACOT7

125. (No2)
   8.4175e-07 prot_P49753 [extracellular] + pmet_HMR_1278 [mitochondria] -> 3(S),10(R)-OH-octadeca-6-trans-4,12-cis-trienoate [mitochondria] + CoA [mitochondria] + H+ [mitochondria]
   Genes: ACOT2

126. (No3)
   8.4175e-07 prot_Q14032 [extracellular] + pmet_HMR_1278 [mitochondria] -> 3(S),10(R)-OH-octadeca-6-trans-4,12-cis-trienoate [mitochondria] + CoA [mitochondria] + H+ [mitochondria]
   Genes: BAAT

127. (No4)
   8.4175e-07 prot_Q8N9L9 [extracellular] + pmet_HMR_1278 [mitochondria] -> 3(S),10(R)-OH-octadeca-6-trans-4,12-cis-trienoate [mitochondria] + CoA [mitochondria] + H+ [mitochondria]
   Genes: ACOT4

128. (No5)
   8.4175e-07 prot_Q86TX2 [extracellular] + pmet_HMR_1278 [mitochondria] -> 3(S),10(R)-OH-octadeca-6-trans-4,12-cis-trienoate [mitochondria] + CoA [mitochondria] + H+ [mitochondria]
   Genes: ACOT1

129. (No6)
   1.5964e-07 prot_Q3I5F7 [extracellular] + pmet_HMR_1278 [mitochondria] -> 3(S),10(R)-OH-octadeca-6-trans-4,12-cis-trienoate [mitochondria] + CoA [mitochondria] + H+ [mitochondria]
   Genes: ACOT6

130. (No2)
   12.8601 prot_Q15067 [extracellular] + pmet_HMR_1270 [mitochondria] -> 5(S),12(R)-dihydroxy-eicosa-2,8-trans-6,14-cis-tetraenoyl-CoA [mitochondria] + H2O2 [mitochondria]
   Genes: ACOX1

131. (reversible) (No2)
   0.0095785 prot_Q96GR2 [extracellular] + pmet_HMR_1264_REV [mitochondria] -> 10,11-dihydro-LTB4-CoA [mitochondria] + AMP [mitochondria] + PPi [mitochondria]
   Genes: ACSBG1

132. (reversible) (No3)
   0.0095785 prot_O95573 [extracellular] + pmet_HMR_1264_REV [mitochondria] -> 10,11-dihydro-LTB4-CoA [mitochondria] + AMP [mitochondria] + PPi [mitochondria]
   Genes: ACSL3

133. (reversible) (No4)
   0.0095785 prot_Q5FVE4 [extracellular] + pmet_HMR_1264_REV [mitochondria] -> 10,11-dihydro-LTB4-CoA [mitochondria] + AMP [mitochondria] + PPi [mitochondria]
   Genes: ACSBG2

134. (reversible) (No5)
   0.0095785 prot_O14975 [extracellular] + pmet_HMR_1264_REV [mitochondria] -> 10,11-dihydro-LTB4-CoA [mitochondria] + AMP [mitochondria] + PPi [mitochondria]
   Genes: SLC27A2

135. (reversible) (No6)
   0.0095785 prot_P33121 [extracellular] + pmet_HMR_1264_REV [mitochondria] -> 10,11-dihydro-LTB4-CoA [mitochondria] + AMP [mitochondria] + PPi [mitochondria]
   Genes: ACSL1

136. (reversible) (No7)
   0.0095785 prot_Q9UKU0 [extracellular] + pmet_HMR_1264_REV [mitochondria] -> 10,11-dihydro-LTB4-CoA [mitochondria] + AMP [mitochondria] + PPi [mitochondria]
   Genes: ACSL6

137. (reversible) (No8)
   0.0095785 prot_Q9ULC5 [extracellular] + pmet_HMR_1264_REV [mitochondria] -> 10,11-dihydro-LTB4-CoA [mitochondria] + AMP [mitochondria] + PPi [mitochondria]
   Genes: ACSL5

138. (reversible) (No9)
   0.0095785 prot_A0A087WXM9 [extracellular] + pmet_HMR_1264_REV [mitochondria] -> 10,11-dihydro-LTB4-CoA [mitochondria] + AMP [mitochondria] + PPi [mitochondria]
   Genes: MEIKIN

139. (No2)
   1.5518e-06 prot_P16152 [extracellular] + pmet_HMR_1232 [mitochondria] -> 10,11-dihydro-LTB4 [mitochondria] + NADP+ [mitochondria]
   Genes: CBR1

140. (No3)
   1.5518e-06 prot_O75828 [extracellular] + pmet_HMR_1232 [mitochondria] -> 10,11-dihydro-LTB4 [mitochondria] + NADP+ [mitochondria]
   Genes: CBR3

141. (reversible) (arm)
   10,11-dihydro-12-oxo-LTB4 + H+ + NADPH -> pmet_HMR_1281_REV  (mitochondria)
   Genes: DHRS4 or CBR1 or CBR3 or ENSG00000284807

142. (reversible) (No1)
   1.5518e-06 prot_Q9BTZ2 [extracellular] + pmet_HMR_1281_REV [mitochondria] -> 10,11-dihydro-12-epi-LTB4 [mitochondria] + NADP+ [mitochondria]
   Genes: DHRS4

143. (arm)
   10,11-dihydro-12-epi-LTB4 + NADP+ -> pmet_HMR_1281  (mitochondria)
   Genes: DHRS4 or CBR1 or CBR3 or ENSG00000284807

144. (No1)
   1.1431e-06 prot_Q9BTZ2 [extracellular] + pmet_HMR_1281 [mitochondria] -> 10,11-dihydro-12-oxo-LTB4 [mitochondria] + H+ [mitochondria] + NADPH [mitochondria]
   Genes: DHRS4

145. (No2)
   1.1431e-06 prot_P16152 [extracellular] + pmet_HMR_1281 [mitochondria] -> 10,11-dihydro-12-oxo-LTB4 [mitochondria] + H+ [mitochondria] + NADPH [mitochondria]
   Genes: CBR1

146. (No3)
   1.1431e-06 prot_O75828 [extracellular] + pmet_HMR_1281 [mitochondria] -> 10,11-dihydro-12-oxo-LTB4 [mitochondria] + H+ [mitochondria] + NADPH [mitochondria]
   Genes: CBR3

147. (reversible) (No2)
   1.5518e-06 prot_P16152 [extracellular] + pmet_HMR_1281_REV [mitochondria] -> 10,11-dihydro-12-epi-LTB4 [mitochondria] + NADP+ [mitochondria]
   Genes: CBR1

148. (reversible) (No3)
   1.5518e-06 prot_O75828 [extracellular] + pmet_HMR_1281_REV [mitochondria] -> 10,11-dihydro-12-epi-LTB4 [mitochondria] + NADP+ [mitochondria]
   Genes: CBR3

149. (No2)
   4.7893e-05 prot_Q53GQ0 [extracellular] + pmet_HMR_1229 [mitochondria] -> 10,11-dihydro-12-oxo-LTB4 [mitochondria] + NAD+ [mitochondria]
   Genes: HSD17B12

150. (No3)
   4.9603e-05 prot_Q5HYJ1 [extracellular] + pmet_HMR_1229 [mitochondria] -> 10,11-dihydro-12-oxo-LTB4 [mitochondria] + NAD+ [mitochondria]
   Genes: TECRL

151. (reversible) (No2)
   2.8935e-08 prot_Q9H4Y5 [extracellular] + pmet_HMR_1120_REV [mitochondria] -> 12-keto-LTB4 [mitochondria] + GSH [mitochondria]
   Genes: GSTO2

152. (reversible) (No3)
   2.8935e-08 prot_P09211 [extracellular] + pmet_HMR_1120_REV [mitochondria] -> 12-keto-LTB4 [mitochondria] + GSH [mitochondria]
   Genes: GSTP1

153. (reversible) (No4)
   2.8935e-08 prot_Q99735 [extracellular] + pmet_HMR_1120_REV [mitochondria] -> 12-keto-LTB4 [mitochondria] + GSH [mitochondria]
   Genes: MGST2

154. (reversible) (No5)
   2.8935e-08 prot_O43708 [extracellular] + pmet_HMR_1120_REV [mitochondria] -> 12-keto-LTB4 [mitochondria] + GSH [mitochondria]
   Genes: GSTZ1

155. (reversible) (No6)
   2.8935e-08 prot_P0CG30 [extracellular] + pmet_HMR_1120_REV [mitochondria] -> 12-keto-LTB4 [mitochondria] + GSH [mitochondria]
   Genes: GSTT2B

156. (reversible) (No7)
   2.8935e-08 prot_P09488 [extracellular] + pmet_HMR_1120_REV [mitochondria] -> 12-keto-LTB4 [mitochondria] + GSH [mitochondria]
   Genes: GSTM1

157. (reversible) (No8)
   2.8935e-08 prot_P46439 [extracellular] + pmet_HMR_1120_REV [mitochondria] -> 12-keto-LTB4 [mitochondria] + GSH [mitochondria]
   Genes: GSTM5

158. (reversible) (No9)
   2.8935e-08 prot_P21266 [extracellular] + pmet_HMR_1120_REV [mitochondria] -> 12-keto-LTB4 [mitochondria] + GSH [mitochondria]
   Genes: GSTM3

159. (reversible) (No10)
   2.8935e-08 prot_O14880 [extracellular] + pmet_HMR_1120_REV [mitochondria] -> 12-keto-LTB4 [mitochondria] + GSH [mitochondria]
   Genes: MGST3

160. (reversible) (No11)
   3.7037e-06 prot_O14684 [extracellular] + pmet_HMR_1120_REV [mitochondria] -> 12-keto-LTB4 [mitochondria] + GSH [mitochondria]
   Genes: PTGES

161. (reversible) (No12)
   2.8935e-08 prot_P78417 [extracellular] + pmet_HMR_1120_REV [mitochondria] -> 12-keto-LTB4 [mitochondria] + GSH [mitochondria]
   Genes: GSTO1

162. (reversible) (No13)
   2.8935e-08 prot_O60760 [extracellular] + pmet_HMR_1120_REV [mitochondria] -> 12-keto-LTB4 [mitochondria] + GSH [mitochondria]
   Genes: HPGDS

163. (reversible) (No14)
   2.8935e-08 prot_Q03013 [extracellular] + pmet_HMR_1120_REV [mitochondria] -> 12-keto-LTB4 [mitochondria] + GSH [mitochondria]
   Genes: GSTM4

164. (reversible) (No15)
   2.8935e-08 prot_O15217 [extracellular] + pmet_HMR_1120_REV [mitochondria] -> 12-keto-LTB4 [mitochondria] + GSH [mitochondria]
   Genes: GSTA4

165. (reversible) (No16)
   2.8935e-08 prot_Q16772 [extracellular] + pmet_HMR_1120_REV [mitochondria] -> 12-keto-LTB4 [mitochondria] + GSH [mitochondria]
   Genes: GSTA3

166. (reversible) (No17)
   2.8935e-08 prot_Q7RTV2 [extracellular] + pmet_HMR_1120_REV [mitochondria] -> 12-keto-LTB4 [mitochondria] + GSH [mitochondria]
   Genes: GSTA5

167. (reversible) (No18)
   2.8935e-08 prot_Q9Y2Q3 [extracellular] + pmet_HMR_1120_REV [mitochondria] -> 12-keto-LTB4 [mitochondria] + GSH [mitochondria]
   Genes: GSTK1

168. (reversible) (No19)
   2.8935e-08 prot_P28161 [extracellular] + pmet_HMR_1120_REV [mitochondria] -> 12-keto-LTB4 [mitochondria] + GSH [mitochondria]
   Genes: GSTM2

169. (reversible) (No20)
   2.8935e-08 prot_P08263 [extracellular] + pmet_HMR_1120_REV [mitochondria] -> 12-keto-LTB4 [mitochondria] + GSH [mitochondria]
   Genes: GSTA1

170. (reversible) (No21)
   2.8935e-08 prot_P09210 [extracellular] + pmet_HMR_1120_REV [mitochondria] -> 12-keto-LTB4 [mitochondria] + GSH [mitochondria]
   Genes: GSTA2

171. (reversible) (No22)
   2.8935e-08 prot_P30711 [extracellular] + pmet_HMR_1120_REV [mitochondria] -> 12-keto-LTB4 [mitochondria] + GSH [mitochondria]
   Genes: GSTT1

172. (reversible) (arm)
   12-oxo-c-LTB3 + H+ + NADPH -> pmet_HMR_1124_REV  (mitochondria)
   Genes: DHRS4 or CBR1 or CBR3 or ENSG00000284807

173. (reversible) (No1)
   1.5518e-06 prot_Q9BTZ2 [extracellular] + pmet_HMR_1124_REV [mitochondria] -> 10,11-dihydro-12R-hydroxy-LTC4 [mitochondria] + NADP+ [mitochondria]
   Genes: DHRS4

174. (arm)
   10,11-dihydro-12R-hydroxy-LTC4 + NADP+ -> pmet_HMR_1124  (mitochondria)
   Genes: DHRS4 or CBR1 or CBR3 or ENSG00000284807

175. (No1)
   1.1431e-06 prot_Q9BTZ2 [extracellular] + pmet_HMR_1124 [mitochondria] -> 12-oxo-c-LTB3 [mitochondria] + H+ [mitochondria] + NADPH [mitochondria]
   Genes: DHRS4

176. (No2)
   1.1431e-06 prot_P16152 [extracellular] + pmet_HMR_1124 [mitochondria] -> 12-oxo-c-LTB3 [mitochondria] + H+ [mitochondria] + NADPH [mitochondria]
   Genes: CBR1

177. (No3)
   1.1431e-06 prot_O75828 [extracellular] + pmet_HMR_1124 [mitochondria] -> 12-oxo-c-LTB3 [mitochondria] + H+ [mitochondria] + NADPH [mitochondria]
   Genes: CBR3

178. (reversible) (No2)
   1.5518e-06 prot_P16152 [extracellular] + pmet_HMR_1124_REV [mitochondria] -> 10,11-dihydro-12R-hydroxy-LTC4 [mitochondria] + NADP+ [mitochondria]
   Genes: CBR1

179. (reversible) (No3)
   1.5518e-06 prot_O75828 [extracellular] + pmet_HMR_1124_REV [mitochondria] -> 10,11-dihydro-12R-hydroxy-LTC4 [mitochondria] + NADP+ [mitochondria]
   Genes: CBR3

180. (No2)
   2.0276e-07 prot_Q9H4Y5 [extracellular] + pmet_HMR_1120 [mitochondria] -> 12-oxo-c-LTB3 [mitochondria]
   Genes: GSTO2

181. (No3)
   2.0276e-07 prot_P09211 [extracellular] + pmet_HMR_1120 [mitochondria] -> 12-oxo-c-LTB3 [mitochondria]
   Genes: GSTP1

182. (No4)
   2.0276e-07 prot_Q99735 [extracellular] + pmet_HMR_1120 [mitochondria] -> 12-oxo-c-LTB3 [mitochondria]
   Genes: MGST2

183. (No5)
   2.0276e-07 prot_O43708 [extracellular] + pmet_HMR_1120 [mitochondria] -> 12-oxo-c-LTB3 [mitochondria]
   Genes: GSTZ1

184. (No6)
   2.0276e-07 prot_P0CG30 [extracellular] + pmet_HMR_1120 [mitochondria] -> 12-oxo-c-LTB3 [mitochondria]
   Genes: GSTT2B

185. (No7)
   2.0276e-07 prot_P09488 [extracellular] + pmet_HMR_1120 [mitochondria] -> 12-oxo-c-LTB3 [mitochondria]
   Genes: GSTM1

186. (No8)
   2.0276e-07 prot_P46439 [extracellular] + pmet_HMR_1120 [mitochondria] -> 12-oxo-c-LTB3 [mitochondria]
   Genes: GSTM5

187. (No9)
   2.0276e-07 prot_P21266 [extracellular] + pmet_HMR_1120 [mitochondria] -> 12-oxo-c-LTB3 [mitochondria]
   Genes: GSTM3

188. (No10)
   2.0276e-07 prot_O14880 [extracellular] + pmet_HMR_1120 [mitochondria] -> 12-oxo-c-LTB3 [mitochondria]
   Genes: MGST3

189. (No11)
   3.7037e-06 prot_O14684 [extracellular] + pmet_HMR_1120 [mitochondria] -> 12-oxo-c-LTB3 [mitochondria]
   Genes: PTGES

190. (No12)
   2.0276e-07 prot_P78417 [extracellular] + pmet_HMR_1120 [mitochondria] -> 12-oxo-c-LTB3 [mitochondria]
   Genes: GSTO1

191. (No13)
   2.0276e-07 prot_O60760 [extracellular] + pmet_HMR_1120 [mitochondria] -> 12-oxo-c-LTB3 [mitochondria]
   Genes: HPGDS

192. (No14)
   2.0276e-07 prot_Q03013 [extracellular] + pmet_HMR_1120 [mitochondria] -> 12-oxo-c-LTB3 [mitochondria]
   Genes: GSTM4

193. (No15)
   2.0276e-07 prot_O15217 [extracellular] + pmet_HMR_1120 [mitochondria] -> 12-oxo-c-LTB3 [mitochondria]
   Genes: GSTA4

194. (No16)
   2.0276e-07 prot_Q16772 [extracellular] + pmet_HMR_1120 [mitochondria] -> 12-oxo-c-LTB3 [mitochondria]
   Genes: GSTA3

195. (No17)
   2.0276e-07 prot_Q7RTV2 [extracellular] + pmet_HMR_1120 [mitochondria] -> 12-oxo-c-LTB3 [mitochondria]
   Genes: GSTA5

196. (No18)
   2.0276e-07 prot_Q9Y2Q3 [extracellular] + pmet_HMR_1120 [mitochondria] -> 12-oxo-c-LTB3 [mitochondria]
   Genes: GSTK1

197. (No19)
   2.0276e-07 prot_P28161 [extracellular] + pmet_HMR_1120 [mitochondria] -> 12-oxo-c-LTB3 [mitochondria]
   Genes: GSTM2

198. (No20)
   2.0276e-07 prot_P08263 [extracellular] + pmet_HMR_1120 [mitochondria] -> 12-oxo-c-LTB3 [mitochondria]
   Genes: GSTA1

199. (No21)
   2.0276e-07 prot_P09210 [extracellular] + pmet_HMR_1120 [mitochondria] -> 12-oxo-c-LTB3 [mitochondria]
   Genes: GSTA2

200. (No22)
   2.0276e-07 prot_P30711 [extracellular] + pmet_HMR_1120 [mitochondria] -> 12-oxo-c-LTB3 [mitochondria]
   Genes: GSTT1

201. (No2)
   1.1292e-06 prot_P16152 [extracellular] + pmet_HMR_1101 [mitochondria] -> 12-keto-LTB4 [mitochondria] + H+ [mitochondria] + NADH [mitochondria]
   Genes: CBR1

202. (No3)
   1.1292e-06 prot_O75828 [extracellular] + pmet_HMR_1101 [mitochondria] -> 12-keto-LTB4 [mitochondria] + H+ [mitochondria] + NADH [mitochondria]
   Genes: CBR3

203. (arm)
   leukotriene B4 + NADP+ -> pmet_HMR_1102  (mitochondria)
   Genes: DHRS4 or CBR1 or CBR3 or ENSG00000284807

204. (No1)
   1.1431e-06 prot_Q9BTZ2 [extracellular] + pmet_HMR_1102 [mitochondria] -> 12-keto-LTB4 [mitochondria] + H+ [mitochondria] + NADPH [mitochondria]
   Genes: DHRS4

Subsystem: Leukotriene metabolism